UTI89 (AuReMe/MeneVal): L-histidine biosynthesis
Organism: an organism or community that the file does not name
10 reactions and 8 genes.

reaction | equation | compartment | EC | gene rule | PMID
ATPPHOSPHORIBOSYLTRANS-RXN: ATP phosphoribosyltransferase | 1-(5-phospho-β-D-ribosyl)-ATP + diphosphate <=> ATP + 5-phospho-α-D-ribose 1-diphosphate | cytosol | - | UTI89_C2292 | -
HISTAMINOTRANS-RXN: histidinol-phosphate aminotransferase | L-histidinol phosphate + 2-oxoglutarate <=> 3-(imidazol-4-yl)-2-oxopropyl phosphate + L-glutamate | cytosol | - | UTI89_C2294 | -
HISTIDPHOS-RXN: histidine biosynthesis bifunctional protein hisB | L-histidinol phosphate + H2O => histidinol + phosphate | cytosol | - | UTI89_C2295 | -
HISTOLDEHYD-RXN: histidinol dehydrogenase | histidinol + NAD+ <=> H+ + histidinal + NADH | cytosol | - | UTI89_C2293 | -
HISTALDEHYD-RXN: histidinol dehydrogenase | NAD+ + histidinal + H2O => 2 H+ + L-histidine + NADH | cytosol | - | UTI89_C2293 | -
HISTPRATPHYD-RXN: Phosphoribosyl-ATP pyrophosphohydrolase | 1-(5-phospho-β-D-ribosyl)-ATP + H2O => 1-(5-phospho-β-D-ribosyl)-AMP + diphosphate + H+ | cytosol | - | UTI89_C2299 | -
HISTCYCLOHYD-RXN: histidine biosynthesis bifunctional protein hisIE | 1-(5-phospho-β-D-ribosyl)-AMP + H2O => 1-(5-phospho-β-D-ribosyl)-5-[(5-phosphoribosylamino)methylideneamino]imidazole-4-carboxamide | cytosol | - | UTI89_C2299 | -
PRIBFAICARPISOM-RXN: 1-(5-phosphoribosyl)-5-[(5- phosphoribosylamino)methylideneamino] imidazole-4-carboxamide isomerase | 1-(5-phospho-β-D-ribosyl)-5-[(5-phosphoribosylamino)methylideneamino]imidazole-4-carboxamide => phosphoribulosylformimino-AICAR-phosphate | cytosol | - | UTI89_C2297 | -
GLUTAMIDOTRANS-RXN: imidazole glycerol phosphate synthase holoenzyme | phosphoribulosylformimino-AICAR-phosphate + L-glutamine => H+ + L-glutamate + D-erythro-1-(imidazol-4-yl)-glycerol 3-phosphate + 5-amino-1-(5-phospho-D-ribosyl)imidazole-4-carboxamide | cytosol | - | (UTI89_C2298) or (UTI89_C2296) | -
IMIDPHOSDEHYD-RXN: D-erythro-1-(Imidazol-4-yl)glycerol 3-phosphate hydro-lyase | D-erythro-1-(imidazol-4-yl)-glycerol 3-phosphate => H2O + 3-(imidazol-4-yl)-2-oxopropyl phosphate | cytosol | - | UTI89_C2295 | -

Genes: UTI89_C2292, UTI89_C2298, UTI89_C2296, UTI89_C2293, UTI89_C2294, UTI89_C2299, UTI89_C2295, UTI89_C2297